glycolysis III (from glucose) in an organism or community that the file does not name
Subsystem of Rectum.out.p_ctg.gfa.seq.fa.len.circular.fa.121 (ParkinsonLab/ChickenGIT_modeling), a genome-scale metabolic model of an organism or community that the file does not name. It holds 39 reactions and 9 genes.

1. 2-phospho-D-glycerate hydro-lyase (phosphoenolpyruvate-forming), EC 4.2.1.11
   2-Phospho-D-glycerate <=> H2O + Phosphoenolpyruvate  (cytosol)
   Genes: Rectum_out_p_ctg_gfa_seq_fa_len_circular_867957_866671
   KEGG R00658; MetaNetX MNXR97932

2. ATP:pyruvate 2-O-phosphotransferase, EC 2.7.1.40
   H+ + ADP + Phosphoenolpyruvate => ATP + Pyruvate  (cytosol)
   Genes: Rectum_out_p_ctg_gfa_seq_fa_len_circular_651899_650526
   KEGG R00200; MetaNetX MNXR103371

3. GTP:pyruvate 2-O-phosphotransferase, EC 2.7.1.40
   H+ + Phosphoenolpyruvate + GDP => Pyruvate + GTP  (cytosol)
   Genes: Rectum_out_p_ctg_gfa_seq_fa_len_circular_651899_650526
   KEGG R00430; MetaNetX MNXR100460

4. CTP:pyruvate 2-O-phosphotransferase, EC 2.7.1.40
   H+ + Phosphoenolpyruvate + CDP => Pyruvate + CTP  (cytosol)
   Genes: Rectum_out_p_ctg_gfa_seq_fa_len_circular_651899_650526
   KEGG R00572; MetaNetX MNXR103373

5. CTP:D-fructose-6-phosphate 1-phosphotransferase, EC 2.7.1.11
   CTP + D-fructose-6-phosphate => H+ + CDP + D-fructose-1,6-bisphosphate  (cytosol)
   Genes: Rectum_out_p_ctg_gfa_seq_fa_len_circular_604693_603560
   KEGG R00767; MetaNetX MNXR106674

6. D-fructose-1,6-bisphosphate D-glyceraldehyde-3-phosphate-lyase (glycerone-phosphate-forming), EC 4.1.2.13, 4.1.2.7
   D-fructose-1,6-bisphosphate <=> Glycerone-phosphate + Glyceraldehyde3-phosphate  (cytosol)
   Genes: Rectum_out_p_ctg_gfa_seq_fa_len_circular_541014_540094
   KEGG R01068; MetaNetX MNXR99459

7. D-glyceraldehyde-3-phosphate aldose-ketose-isomerase, EC 5.3.1.1
   Glyceraldehyde3-phosphate <=> Glycerone-phosphate  (cytosol)
   Genes: Rectum_out_p_ctg_gfa_seq_fa_len_circular_1034201_1033461
   KEGG R01015; MetaNetX MNXR104918

8. Sedoheptulose 1,7-bisphosphate D-glyceraldehyde-3-phosphate-lyase, EC 4.1.2.13, 4.1.2.7
   Sedoheptulose 1,7-bisphosphate <=> Glycerone-phosphate + D-Erythrose4-phosphate  (cytosol)
   Genes: Rectum_out_p_ctg_gfa_seq_fa_len_circular_541014_540094
   KEGG R01829; MetaNetX MNXR99461

9. D-Fructose 1-phosphate D-glyceraldehyde-3-phosphate-lyase, EC 4.1.2.13, 4.1.2.7
   D-fructose-1-phosphate <=> Glycerone-phosphate + D-Glyceraldehyde  (cytosol)
   Genes: Rectum_out_p_ctg_gfa_seq_fa_len_circular_541014_540094
   KEGG R02568; MetaNetX MNXR99460

10. beta-D-fructose-1,6-bisphosphate D-glyceraldehyde-3-phosphate-lyase (glycerone-phosphate-forming), EC 4.1.2.13, 4.1.2.7
   1,6-di-O-phosphonato-beta-D-fructofuranose <=> Glycerone-phosphate + Glyceraldehyde3-phosphate  (cytosol)
   Genes: Rectum_out_p_ctg_gfa_seq_fa_len_circular_541014_540094

11. D-Glyceraldehyde-3-phosphate:NAD+ oxidoreductase(phosphorylating), EC 1.2.1.12
   Phosphate + NAD + Glyceraldehyde3-phosphate <=> H+ + NADH + 1,3-Bisphospho-D-glycerate  (cytosol)
   Genes: Rectum_out_p_ctg_gfa_seq_fa_len_circular_1036733_1035762
   KEGG R01061; MetaNetX MNXR100040

12. ATP:3-phospho-D-glycerate 1-phosphotransferase, EC 2.7.2.3
   ATP + 3-Phosphoglycerate <=> ADP + 1,3-Bisphospho-D-glycerate  (cytosol)
   Genes: Rectum_out_p_ctg_gfa_seq_fa_len_circular_1035532_1034351
   KEGG R01512; MetaNetX MNXR102538

13. CTP:Sedoheptulose 7-phosphate 1-phosphotransferase, EC 2.7.1.11
   CTP + Sedoheptulose7-phosphate => H+ + CDP + Sedoheptulose 1,7-bisphosphate  (cytosol)
   Genes: Rectum_out_p_ctg_gfa_seq_fa_len_circular_604693_603560

14. CTP:D-Tagatose 6-phosphate 1-phosphotransferase, EC 2.7.1.11
   CTP + D-Tagatose 6-phosphate => H+ + CDP + D-Tagatose 1,6-biphosphate  (cytosol)
   Genes: Rectum_out_p_ctg_gfa_seq_fa_len_circular_604693_603560
   KEGG R03237; MetaNetX MNXR108039

15. CTP:D-fructose-6-phosphate 1-phosphotransferase, EC 2.7.1.11
   CTP + 6-O-phosphonato-beta-D-fructofuranose => H+ + CDP + 1,6-di-O-phosphonato-beta-D-fructofuranose  (cytosol)
   Genes: Rectum_out_p_ctg_gfa_seq_fa_len_circular_604693_603560

16. UTP:pyruvate 2-O-phosphotransferase, EC 2.7.1.40
   H+ + UDP + Phosphoenolpyruvate => Pyruvate + UTP  (cytosol)
   Genes: Rectum_out_p_ctg_gfa_seq_fa_len_circular_651899_650526
   KEGG R00659; MetaNetX MNXR103372

17. UTP:D-fructose-6-phosphate 1-phosphotransferase, EC 2.7.1.11
   UTP + D-fructose-6-phosphate => H+ + UDP + D-fructose-1,6-bisphosphate  (cytosol)
   Genes: Rectum_out_p_ctg_gfa_seq_fa_len_circular_604693_603560
   KEGG R00769; MetaNetX MNXR106676

18. UTP:Sedoheptulose 7-phosphate 1-phosphotransferase, EC 2.7.1.11
   UTP + Sedoheptulose7-phosphate => H+ + UDP + Sedoheptulose 1,7-bisphosphate  (cytosol)
   Genes: Rectum_out_p_ctg_gfa_seq_fa_len_circular_604693_603560

19. UTP:D-Tagatose 6-phosphate 1-phosphotransferase, EC 2.7.1.11
   UTP + D-Tagatose 6-phosphate => H+ + UDP + D-Tagatose 1,6-biphosphate  (cytosol)
   Genes: Rectum_out_p_ctg_gfa_seq_fa_len_circular_604693_603560
   KEGG R03238; MetaNetX MNXR108040

20. UTP:D-fructose-6-phosphate 1-phosphotransferase, EC 2.7.1.11
   UTP + 6-O-phosphonato-beta-D-fructofuranose => H+ + UDP + 1,6-di-O-phosphonato-beta-D-fructofuranose  (cytosol)
   Genes: Rectum_out_p_ctg_gfa_seq_fa_len_circular_604693_603560

21. ITP:pyruvate 2-O-phosphotransferase, EC 2.7.1.40
   H+ + Phosphoenolpyruvate + IDP => Pyruvate + ITP  (cytosol)
   Genes: Rectum_out_p_ctg_gfa_seq_fa_len_circular_651899_650526
   KEGG R00724; MetaNetX MNXR103374

22. ITP:D-fructose-6-phosphate 1-phosphotransferase, EC 2.7.1.11
   ITP + D-fructose-6-phosphate => H+ + IDP + D-fructose-1,6-bisphosphate  (cytosol)
   Genes: Rectum_out_p_ctg_gfa_seq_fa_len_circular_604693_603560
   KEGG R00770; MetaNetX MNXR106677

23. ITP:Sedoheptulose 7-phosphate 1-phosphotransferase, EC 2.7.1.11
   ITP + Sedoheptulose7-phosphate => H+ + IDP + Sedoheptulose 1,7-bisphosphate  (cytosol)
   Genes: Rectum_out_p_ctg_gfa_seq_fa_len_circular_604693_603560

24. ITP:D-Tagatose 6-phosphate 1-phosphotransferase, EC 2.7.1.11
   ITP + D-Tagatose 6-phosphate => H+ + IDP + D-Tagatose 1,6-biphosphate  (cytosol)
   Genes: Rectum_out_p_ctg_gfa_seq_fa_len_circular_604693_603560
   KEGG R03239; MetaNetX MNXR108041

25. ITP:D-fructose-6-phosphate 1-phosphotransferase, EC 2.7.1.11
   ITP + 6-O-phosphonato-beta-D-fructofuranose => H+ + IDP + 1,6-di-O-phosphonato-beta-D-fructofuranose  (cytosol)
   Genes: Rectum_out_p_ctg_gfa_seq_fa_len_circular_604693_603560

26. dATP:pyruvate 2-O-phosphotransferase, EC 2.7.1.40
   H+ + Phosphoenolpyruvate + dADP => Pyruvate + dATP  (cytosol)
   Genes: Rectum_out_p_ctg_gfa_seq_fa_len_circular_651899_650526
   KEGG R01138; MetaNetX MNXR97145

27. dGTP:pyruvate 2-O-phosphotransferase, EC 2.7.1.40
   H+ + Phosphoenolpyruvate + dGDP => Pyruvate + dGTP  (cytosol)
   Genes: Rectum_out_p_ctg_gfa_seq_fa_len_circular_651899_650526
   KEGG R01858; MetaNetX MNXR95613

28. NTP:pyruvate O2-phosphotransferase, EC 2.7.1.40
   H+ + Phosphoenolpyruvate + NDP => Pyruvate + NTP  (cytosol)
   Genes: Rectum_out_p_ctg_gfa_seq_fa_len_circular_651899_650526
   KEGG R02320; MetaNetX MNXR107441

29. D-glucose-6-phosphate aldose-ketose-isomerase, EC 5.3.1.9
   D-glucose-6-phosphate <=> D-fructose-6-phosphate  (cytosol)
   Genes: Rectum_out_p_ctg_gfa_seq_fa_len_circular_654085_652835
   KEGG R00771; MetaNetX MNXR106678

30. ATP:D-fructose-6-phosphate 1-phosphotransferase, EC 2.7.1.11
   ATP + D-fructose-6-phosphate => H+ + ADP + D-fructose-1,6-bisphosphate  (cytosol)
   Genes: Rectum_out_p_ctg_gfa_seq_fa_len_circular_604693_603560
   KEGG R00756; MetaNetX MNXR106666

31. beta-D-Glucose 6-phosphate ketol-isomerase, EC 5.3.1.9
   beta-D-Glucose 6-phosphate <=> D-fructose-6-phosphate  (cytosol)
   Genes: Rectum_out_p_ctg_gfa_seq_fa_len_circular_654085_652835

32. 2,3-bisphospho-D-glycerate 2-phosphohydrolase, EC 5.4.2.11, 3.1.3.13
   H2O + DPG => Phosphate + 2 H+ + 3-Phosphoglycerate  (cytosol)

33. 2-Phospho-D-glycerate 2,3-phosphomutase, EC 5.4.2.12
   2-Phospho-D-glycerate <=> 3-Phosphoglycerate  (cytosol)
   Genes: Rectum_out_p_ctg_gfa_seq_fa_len_circular_1033359_1031845
   KEGG R01518; MetaNetX MNXR102547

34. ATP:Sedoheptulose 7-phosphate 1-phosphotransferase, EC 2.7.1.11
   ATP + Sedoheptulose7-phosphate => H+ + ADP + Sedoheptulose 1,7-bisphosphate  (cytosol)
   Genes: Rectum_out_p_ctg_gfa_seq_fa_len_circular_604693_603560
   KEGG R01843; MetaNetX MNXR102510

35. alpha-D-Glucose 6-phosphate ketol-isomerase, EC 5.3.1.9
   D-glucose-6-phosphate <=> beta-D-Glucose 6-phosphate  (cytosol)
   Genes: Rectum_out_p_ctg_gfa_seq_fa_len_circular_654085_652835

36. ATP:D-tagatose-6-phosphate 1-phosphotransferase, EC 2.7.1.11
   ATP + D-Tagatose 6-phosphate => H+ + ADP + D-Tagatose 1,6-biphosphate  (cytosol)
   Genes: Rectum_out_p_ctg_gfa_seq_fa_len_circular_604693_603560
   KEGG R03236; MetaNetX MNXR102509

37. 3-Phospho-D-erythronate hydro-lyase, EC 4.2.1.11
   3-Phospho-D-erythronate <=> H2O + Phosphoenol-4-deoxy-3-tetrulosonate  (cytosol)
   Genes: Rectum_out_p_ctg_gfa_seq_fa_len_circular_867957_866671
   KEGG R04206; MetaNetX MNXR108733

38. alpha-D-Glucose 6-phosphate ketol-isomerase, EC 5.3.1.9
   6-O-phosphonato-alpha-D-glucopyranose <=> 6-O-phosphonato-beta-D-fructofuranose  (cytosol)
   Genes: Rectum_out_p_ctg_gfa_seq_fa_len_circular_654085_652835

39. ATP:D-fructose-6-phosphate 1-phosphotransferase, EC 2.7.1.11
   ATP + 6-O-phosphonato-beta-D-fructofuranose => H+ + ADP + 1,6-di-O-phosphonato-beta-D-fructofuranose  (cytosol)
   Genes: Rectum_out_p_ctg_gfa_seq_fa_len_circular_604693_603560

Genes: Rectum_out_p_ctg_gfa_seq_fa_len_circular_651899_650526, Rectum_out_p_ctg_gfa_seq_fa_len_circular_867957_866671, Rectum_out_p_ctg_gfa_seq_fa_len_circular_604693_603560, Rectum_out_p_ctg_gfa_seq_fa_len_circular_654085_652835, Rectum_out_p_ctg_gfa_seq_fa_len_circular_1034201_1033461, Rectum_out_p_ctg_gfa_seq_fa_len_circular_1036733_1035762, Rectum_out_p_ctg_gfa_seq_fa_len_circular_541014_540094, Rectum_out_p_ctg_gfa_seq_fa_len_circular_1035532_1034351, Rectum_out_p_ctg_gfa_seq_fa_len_circular_1033359_1031845